One subsystem of AGORA2 Streptococcus sanguinis SK340, a genome-scale metabolic model of Streptococcus sanguinis SK340, version 2.01: 14 reactions and 18 genes.

- ATP + Nicotinamide adenine dinucleotide → ADP + proton + Nicotinamide adenine dinucleotide phosphate in the cytosol. NAD Kinase (EC 2.7.1.23), encoded by HMPREF9387_RS05650. Rhea 18632; KEGG R00104; MetaNetX MNXR101882.
- dTTP + Nicotinamide adenine dinucleotide → dTDP + proton + Nicotinamide adenine dinucleotide phosphate in the cytosol. NAD kinase (dTTP) (EC 2.7.1.23), encoded by HMPREF9387_RS05650. MetaNetX MNXR94325.
- ATP + proton + NMN → Nicotinamide adenine dinucleotide + Diphosphate in the cytosol. nicotinamide-nucleotide adenylyltransferase (EC 2.7.7.1, 2.7.7.18), encoded by HMPREF9387_RS00885 or HMPREF9387_RS02655. Rhea 21363; KEGG R00137; MetaNetX MNXR95841.
- ADP + proton + NMN → ATP + N-Ribosylnicotinamide in the cytosol. NMN phosphatase (EC 3.1.3.2), encoded by HMPREF9387_RS00885 or HMPREF9387_RS04350. MetaNetX MNXR4644.
- hydrogenphosphate + N-Ribosylnicotinamide ⇌ proton + Nicotinamide + alpha-D-Ribose 1-phosphate in the cytosol. Purine-Nucleoside Phosphorylase (EC 2.4.2.-, 2.4.2.1), encoded by (HMPREF9387_RS05880 or HMPREF9387_RS05875) or HMPREF9387_RS05880 or (WP_032908294.1 or WP_002924561.1). KEGG R02294; MetaNetX MNXR103048.
- Water + Nicotinamide → Nicotinate + Ammonium in the cytosol. nicotinamidase (EC 3.5.1.19), encoded by HMPREF9387_RS02600. MetaNetX MNXR83458.
- proton + Nicotinate + 5-Phospho-alpha-D-ribose 1-diphosphate → Nicotinate D-ribonucleotide + Diphosphate in the cytosol. NAPRTase (EC 2.4.2.11), encoded by HMPREF9387_RS08850 or WP_002926538.1. MetaNetX MNXR101910.
- ATP + proton + Nicotinate D-ribonucleotide → Deamino-NAD+ + Diphosphate in the cytosol. Nicotinate-Nucleotide Adenylyltransferase (EC 2.7.7.1, 2.7.7.18), encoded by 888814.4.1790_4.peg. Rhea 22863; KEGG R03005; MetaNetX MNXR101978.
- ATP + Deamino-NAD+ + Ammonium → AMP + proton + Nicotinamide adenine dinucleotide + Diphosphate in the cytosol. NAD synthase (nh3) (EC 6.3.1.5, 6.3.5.1), encoded by 888814.4.533.peg. Rhea 21191; KEGG R00189; MetaNetX MNXR101897.
- ATP + Deamino-NAD+ + L-glutamine + Water → AMP + L-glutamate + proton + Nicotinamide adenine dinucleotide + Diphosphate in the cytosol. NAD Synthase (Glutamine-Hydrolysing) (EC 6.3.5.1), encoded by WP_002926484.1. Rhea 24387; KEGG R00257; MetaNetX MNXR97678.
- 5,6-Dimethylbenzimidazole + Nicotinate D-ribonucleotide → N1-(5-Phospho-alpha-D-ribosyl)-5,6-dimethylbenzimidazole + proton + Nicotinate in the cytosol. Nicotinate-nucleotide dimethylbenzimidazole phosphoribosyltransferase (EC 2.4.2.21), encoded by WP_002925711.1 or HMPREF9387_RS02440. MetaNetX MNXR3837.
- proton + Nicotinate + alpha-D-Ribose 1-phosphate ⇌ Nicotinate D-ribonucleoside + hydrogenphosphate in the cytosol. nucleotide phosphatase (EC 2.4.2.1), encoded by (HMPREF9387_RS05880 or HMPREF9387_RS05875) or (WP_032908294.1 or WP_002924561.1). MetaNetX MNXR3856.
- Water + Nicotinate D-ribonucleotide → Nicotinate D-ribonucleoside + hydrogenphosphate in the cytosol. Nicotinate D-Ribonucleotide Phosphohydrolase (EC 3.1.3.-, 3.1.3.5), encoded by HMPREF9387_RS05795. Rhea 30938; KEGG R03346; MetaNetX MNXR102027.
- Hydrogen peroxide + proton + Nicotinamide adenine dinucleotide - reduced → 2 Water + Nicotinamide adenine dinucleotide in the cytosol. NADH peroxidase, encoded by HMPREF9387_RS05230 or HMPREF9387_RS05230.

Genes: HMPREF9387_RS05650, 888814.4.533.peg, WP_002926484.1, HMPREF9387_RS08850, WP_002926538.1, HMPREF9387_RS00885, HMPREF9387_RS02655, HMPREF9387_RS04350, HMPREF9387_RS02600, 888814.4.1790_4.peg, WP_002925711.1, HMPREF9387_RS02440, HMPREF9387_RS05880, HMPREF9387_RS05875, WP_032908294.1, WP_002924561.1, HMPREF9387_RS05230, HMPREF9387_RS05795

Subsystem: NAD metabolism